One subsystem of AGORA2 Staphylococcus aureus M0171, a genome-scale metabolic model of Staphylococcus aureus M0171, version 2.01: 160 reactions and 22 genes.

reaction | equation | compartment | EC | gene rule | PMID
14-methyl-hexa-decanoyl-ACP[acyl-carrier-protein] transferase | 14-methyl-hexa-decanoyl-ACP + Coenzyme A ⇌ acyl carrier protein + fa12coa,Anteiso-C17:0 CoA Anteisoheptadecanoyl-CoA | cytosol | 2.3.1.180 | B953_RS12915 | -
2-methylbutanoyl-CoA[acyl-carrier-protein] transferase | 2-methylbutanoyl-CoA(4-) + acyl carrier protein ⇌ 2-methylbutanoyl-ACP,2-methylbutyryl-ACP + Coenzyme A | cytosol | 2.3.1.180 | B953_RS12915 | -
12-methyl-tetra-decanoyl-ACP[acyl-carrier-protein] transferase | 12-methyl-tetra-decanoyl-ACP + Coenzyme A ⇌ acyl carrier protein + fa4coa,Anteiso-C15:0 CoA Anteisopentadecanoyl-CoA | cytosol | 2.3.1.180 | B953_RS12915 | -
2-methylpropionyl-CoA[acyl-carrier-protein] transferase | acyl carrier protein + isobutyryl-CoA(4-) ⇌ 2-methylpropionyl-ACP,isobutyryl-ACP + Coenzyme A | cytosol | 2.3.1.180 | B953_RS12915 | -
14-methyl-pentadecanoyl-ACP[acyl-carrier-protein] transferase | 14-methyl-pentadecanoyl-ACP + Coenzyme A ⇌ acyl carrier protein + fa6coa,Iso-C16:0 CoA Isohexadecanoyl-CoA | cytosol | 2.3.1.180 | B953_RS12915 | -
15-methyl-hexa-decanoyl-ACP[acyl-carrier-protein] transferase | 15-methyl-hexa-decanoyl-ACP + Coenzyme A ⇌ acyl carrier protein + fa11coa, Iso-C17:0 CoA Isoheptadecanoyl-CoA | cytosol | 2.3.1.180 | B953_RS12915 | -
13-methyl-tetra-decanoyl-ACP[acyl-carrier-protein] transferase | 13-methyl-tetra-decanoyl-ACP + Coenzyme A ⇌ acyl carrier protein + fa3coa,Iso-C15:0 CoA Isopentadecanoyl-CoA | cytosol | 2.3.1.180 | B953_RS12915 | -
12-methyl-tridecanoyl-ACP[acyl-carrier-protein] transferase | 12-methyl-tridecanoyl-ACP + Coenzyme A ⇌ acyl carrier protein + fa1coa,Iso-C14:0 CoA Isotetradecanoyl-CoA | cytosol | 2.3.1.180 | B953_RS12915 | -
3-methylbutanoyl-CoA[acyl-carrier-protein] transferase | acyl carrier protein + Isovaleryl-CoA ⇌ 3-methylbutanoyl-ACP,isovaleryl-ACP + Coenzyme A | cytosol | 2.3.1.180 | B953_RS12915 | -
hexadecanoyl-ACP[acyl-carrier-protein] transferase | Coenzyme A + Palmitoyl-ACP (n-C16:0ACP) ⇌ acyl carrier protein + Palmitoyl-CoA (n-C16:0CoA) | cytosol | 2.3.1.180 | B953_RS12915 | -
stearyl-ACP[acyl-carrier-protein] transferase | Coenzyme A + Octadecanoyl-ACP (n-C18:0ACP) ⇌ acyl carrier protein + Stearoyl-CoA (n-C18:0CoA) | cytosol | 2.3.1.180 | B953_RS12915 | -
tetradecanoyl-ACP[acyl-carrier-protein] transferase | Coenzyme A + Myristoyl-ACP (n-C14:0ACP) ⇌ acyl carrier protein + Tetradecanoyl-CoA (n-C14:0CoA) | cytosol | 2.3.1.180 | B953_RS12915 | -
myristoyl-1-acylglycerol-3-phosphate O-acyltransferase | 1-tetradecanoyl-sn-glycerol 3-phosphate + Tetradecanoyl-CoA (n-C14:0CoA) → Coenzyme A + 1,2-ditetradecanoyl-sn-glycerol 3-phosphate | cytosol | 2.3.1.51 | B953_RS15630 | -
CDP-diacylglycerol synthetase (n-C14:0) | CTP + proton + 1,2-ditetradecanoyl-sn-glycerol 3-phosphate → CDP-1,2-ditetradecanoylglycerol + Diphosphate | cytosol | 2.7.7.41 | B953_RS13075 | -
Phosphatidylglycerol synthase (n-C14:0) | CDP-1,2-ditetradecanoylglycerol + Glycerol 3-phosphate → CMP + proton + Phosphatidylglycerophosphate (ditetradecanoyl, n-C14:0) | cytosol | 2.7.8.5 | B953_RS13185 | -
stearoyl-1-acylglycerol-3-phosphate O-acyltransferase | 1-octadecanoyl-sn-glycerol 3-phosphate + Stearoyl-CoA (n-C18:0CoA) → Coenzyme A + 1,2-dioctadecanoyl-sn-glycerol 3-phosphate | cytosol | 2.3.1.51 | B953_RS15630 | -
CDP-diacylglycerol synthetase (n-C18:0) | CTP + proton + 1,2-dioctadecanoyl-sn-glycerol 3-phosphate → CDP-1,2-dioctadecanoylglycerol + Diphosphate | cytosol | 2.7.7.41 | B953_RS13075 | -
Phosphatidylglycerol synthase (n-C18:0) | CDP-1,2-dioctadecanoylglycerol + Glycerol 3-phosphate → CMP + proton + Phosphatidylglycerophosphate (dioctadecanoyl, n-C18:0) | cytosol | 2.7.8.5 | B953_RS13185 | -
phosphatidylglycerol phosphate phosphatase (n-C18:0) | Water + Phosphatidylglycerophosphate (dioctadecanoyl, n-C18:0) → Phosphatidylglycerol (dioctadecanoyl, n-C18:0) + hydrogenphosphate | cytosol | 3.1.3.27 | - | -
stearoyl-cardiolipin synthase | 2 Phosphatidylglycerol (dioctadecanoyl, n-C18:0) ⇌ cardiolipin (tetraoctadecanoyl, n-C18:0) + Glycerol | cytosol | 2.7.8.- | B953_RS17520 or B953_RS13365 | -
myristoyl-cardiolipin synthase | 2 Phosphatidylglycerol (ditetradecanoyl, n-C14:0) ⇌ cardiolipin (tetratetradecanoyl, n-C14:0) + Glycerol | cytosol | 2.7.8.- | B953_RS13365 or B953_RS17520 | -
palmitoyl-cardiolipin synthase | 2 Phosphatidylglycerol (dihexadecanoyl, n-C16:0) ⇌ cardiolipin (tetrahexadecanoyl, n-C16:0) + Glycerol | cytosol | 2.7.8.- | B953_RS13365 or B953_RS17520 | -
anteisopentadecanoyl-cardiolipin synthase | 2 Phosphatidylglycerol (12-methyl-tetradecanoyl, anteiso-C15) ⇌ cardiolipin (12-methyl-tetradecanoyl, anteiso-C15) + Glycerol | cytosol | 2.7.8.- | B953_RS17520 or B953_RS13365 | -
anteisoheptadecanoyl-cardiolipin synthase | 2 Phosphatidylglycerol (14-methyl-hexadecanoyl, anteiso-C17) ⇌ cardiolipin (14-methyl-hexadecanoyl, anteiso-C17) + Glycerol | cytosol | 2.7.8.- | B953_RS17520 or B953_RS13365 | -
isotetradecanoyl-cardiolipin synthase | 2 Phosphatidylglycerol (12-methyltridecanoyl, iso-C14) ⇌ cardiolipin (12-methyl-tridecanoyl, iso-C14) + Glycerol | cytosol | 2.7.8.- | B953_RS13365 or B953_RS17520 | -
isopentadecanoyl-cardiolipin synthase | 2 Phosphatidylglycerol (13-methyltetradecanoyl, iso-C15) ⇌ cardiolipin (13-methyl-tetradecanoyl, iso-C15) + Glycerol | cytosol | 2.7.8.- | B953_RS13365 or B953_RS17520 | -
isohexadecanoyl-cardiolipin synthase | 2 Phosphatidylglycerol (14-methylpentadecanoyl, iso-C16) ⇌ cardiolipin (14-methyl-pentadecanoyl, iso-C16) + Glycerol | cytosol | 2.7.8.- | B953_RS13365 or B953_RS17520 | -
isoheptadecanoyl-cardiolipin synthase | 2 Phosphatidylglycerol (15-methyl-hexadecanoyl, iso-C17) ⇌ cardiolipin (15-methyl-hexadecanoyl, iso-C17) + Glycerol | cytosol | 2.7.8.- | B953_RS17520 or B953_RS13365 | -
Glycerol Kinase | ATP + Glycerol → ADP + Glycerol 3-phosphate + proton | cytosol | 2.7.1.30 | B953_RS13265 | -
glycerol-3-phosphate acyltransferase (C12:0) | Dodecanoyl-ACP (n-C12:0ACP) + Glycerol 3-phosphate → 1-acyl-sn-glycerol 3-phosphate(2-) + acyl carrier protein | cytosol | 2.3.1.15 | B953_RS12910 and B953_RS13535 | -
1-tetradecanoyl-sn-glycerol 3-phosphate O-acyltransferase (n-C12:0) | 1-acyl-sn-glycerol 3-phosphate(2-) + Dodecanoyl-ACP (n-C12:0ACP) → acyl carrier protein + 1,2-didodecanoyl-sn-glycerol 3-phosphate | cytosol | 2.3.1.51 | B953_RS15630 | -
CDP-diacylglycerol synthetase (n-C12:0) | CTP + proton + 1,2-didodecanoyl-sn-glycerol 3-phosphate → CDP-1,2-didodecanoylglycerol + Diphosphate | cytosol | 2.7.7.41 | B953_RS13075 | -
Phosphatidylglycerol synthase (n-C12:0) | CDP-1,2-didodecanoylglycerol + Glycerol 3-phosphate → CMP + proton + Phosphatidylglycerophosphate (didodecanoyl, n-C12:0) | cytosol | 2.7.8.5 | B953_RS13185 | -
Lysophospholipase L1 (2-acylglycerophosphotidate, n-C12:0) | 1-acyl-sn-glycerol 3-phosphate(2-) + Water → laurate + Glycerol 3-phosphate + proton | cytosol | 3.1.1.5 | B953_RS15810 or B953_RS13275 | -
glycerol-3-phosphate acyltransferase (C14:0) | Glycerol 3-phosphate + Myristoyl-ACP (n-C14:0ACP) → 1-tetradecanoyl-sn-glycerol 3-phosphate + acyl carrier protein | cytosol | 2.3.1.15 | B953_RS12910 and B953_RS13535 | -
1-tetradecanoyl-sn-glycerol 3-phosphate O-acyltransferase (n-C14:0) | 1-tetradecanoyl-sn-glycerol 3-phosphate + Myristoyl-ACP (n-C14:0ACP) → acyl carrier protein + 1,2-ditetradecanoyl-sn-glycerol 3-phosphate | cytosol | 2.3.1.51 | B953_RS15630 | -
Lysophospholipase L1 (2-acylglycerophosphotidate, n-C14:0) | 1-tetradecanoyl-sn-glycerol 3-phosphate + Water → Glycerol 3-phosphate + proton + tetradecanoate (n-C14:0) | cytosol | 3.1.1.5 | B953_RS15810 or B953_RS13275 | -
glycerol-3-phosphate acyltransferase (C14:1) | Glycerol 3-phosphate + cis-tetradec-7-enoyl-[acyl-carrier protein] (n-C14:1) → 1-tetradec-7-enoyl-sn-glycerol 3-phosphate + acyl carrier protein | cytosol | 2.3.1.15 | B953_RS13535 and B953_RS12910 | -
1-tetradec-7-enoyl-sn-glycerol 3-phosphate O-acyltransferase (n-C14:1) | 1-tetradec-7-enoyl-sn-glycerol 3-phosphate + cis-tetradec-7-enoyl-[acyl-carrier protein] (n-C14:1) → acyl carrier protein + 1,2-ditetradec-7-enoyl-sn-glycerol 3-phosphate | cytosol | 2.3.1.51 | B953_RS15630 | -
CDP-diacylglycerol synthetase (n-C14:1) | CTP + proton + 1,2-ditetradec-7-enoyl-sn-glycerol 3-phosphate → CDP-1,2-ditetradec-7-enoylglycerol + Diphosphate | cytosol | 2.7.7.41 | B953_RS13075 | -
Phosphatidylglycerol synthase (n-C14:1) | CDP-1,2-ditetradec-7-enoylglycerol + Glycerol 3-phosphate → CMP + proton + Phosphatidylglycerophosphate (ditetradec-7-enoyl, n-C14:1) | cytosol | 2.7.8.5 | B953_RS13185 | -
Lysophospholipase L1 (2-acylglycerophosphotidate, n-C14:1) | 1-tetradec-7-enoyl-sn-glycerol 3-phosphate + Water → Glycerol 3-phosphate + proton + tetradecenoate (n-C14:1) | cytosol | 3.1.1.5 | B953_RS15810 or B953_RS13275 | -
glycerol-3-phosphate acyltransferase (C16:0) | Glycerol 3-phosphate + Palmitoyl-ACP (n-C16:0ACP) → 1-hexadecanoyl-sn-glycerol 3-phosphate + acyl carrier protein | cytosol | 2.3.1.15 | B953_RS12910 and B953_RS13535 | -
palmitoyl-1-acylglycerol-3-phosphate O-acyltransferase | 1-hexadecanoyl-sn-glycerol 3-phosphate + Palmitoyl-CoA (n-C16:0CoA) → Coenzyme A + 1,2-dihexadecanoyl-sn-glycerol 3-phosphate | cytosol | 2.3.1.51 | B953_RS15630 | -
CDP-diacylglycerol synthetase (n-C16:0) | CTP + proton + 1,2-dihexadecanoyl-sn-glycerol 3-phosphate → CDP-1,2-dihexadecanoylglycerol + Diphosphate | cytosol | 2.7.7.41 | B953_RS13075 | -
Phosphatidylglycerol synthase (n-C16:0) | CDP-1,2-dihexadecanoylglycerol + Glycerol 3-phosphate → CMP + proton + Phosphatidylglycerophosphate (dihexadecanoyl, n-C16:0) | cytosol | 2.7.8.5 | B953_RS13185 | -
1-hexadecanoyl-sn-glycerol 3-phosphate O-acyltransferase (n-C16:0) | 1-hexadecanoyl-sn-glycerol 3-phosphate + Palmitoyl-ACP (n-C16:0ACP) → acyl carrier protein + 1,2-dihexadecanoyl-sn-glycerol 3-phosphate | cytosol | 2.3.1.51 | B953_RS15630 | -
Lysophospholipase L1 (2-acylglycerophosphotidate, n-C16:0) | 1-hexadecanoyl-sn-glycerol 3-phosphate + Water → Glycerol 3-phosphate + proton + Hexadecanoate (n-C16:0) | cytosol | 3.1.1.5 | B953_RS13275 or B953_RS15810 | -
glycerol-3-phosphate acyltransferase (C16:1) | Glycerol 3-phosphate + cis-hexadec-9-enoyl-[acyl-carrier protein] (n-C16:1) → 1-hexadec-9-enoyl-sn-glycerol 3-phosphate + acyl carrier protein | cytosol | 2.3.1.15 | B953_RS12910 and B953_RS13535 | -
1-hexadec-7-enoyl-sn-glycerol 3-phosphate O-acyltransferase (n-C16:1) | 1-hexadec-9-enoyl-sn-glycerol 3-phosphate + cis-hexadec-9-enoyl-[acyl-carrier protein] (n-C16:1) → acyl carrier protein + 1,2-dihexadec-9-enoyl-sn-glycerol 3-phosphate | cytosol | 2.3.1.51 | B953_RS15630 | -
CDP-diacylglycerol synthetase (n-C16:1) | CTP + proton + 1,2-dihexadec-9-enoyl-sn-glycerol 3-phosphate → CDP-1,2-dihexadec-9-enoylglycerol + Diphosphate | cytosol | 2.7.7.41 | B953_RS13075 | -
Phosphatidylglycerol synthase (n-C16:1) | CDP-1,2-dihexadec-9-enoylglycerol + Glycerol 3-phosphate → CMP + proton + Phosphatidylglycerophosphate (dihexadec-9-enoyl, n-C16:1) | cytosol | 2.7.8.5 | B953_RS13185 | -
Lysophospholipase L1 (2-acylglycerophosphotidate, n-C16:1) | 1-hexadec-9-enoyl-sn-glycerol 3-phosphate + Water → Glycerol 3-phosphate + proton + Hexadecenoate (n-C16:1) | cytosol | 3.1.1.5 | B953_RS13275 or B953_RS15810 | -
glycerol-3-phosphate acyltransferase (C18:0) | Glycerol 3-phosphate + Octadecanoyl-ACP (n-C18:0ACP) → 1-octadecanoyl-sn-glycerol 3-phosphate + acyl carrier protein | cytosol | 2.3.1.15 | B953_RS13535 and B953_RS12910 | -
1-octadecanoyl-sn-glycerol 3-phosphate O-acyltransferase (n-C18:0) | 1-octadecanoyl-sn-glycerol 3-phosphate + Octadecanoyl-ACP (n-C18:0ACP) → acyl carrier protein + 1,2-dioctadecanoyl-sn-glycerol 3-phosphate | cytosol | 2.3.1.51 | B953_RS15630 | -
Phosphatidate phosphatase (n-C18:0) | Water + 1,2-dioctadecanoyl-sn-glycerol 3-phosphate → 1,2-Diacyl-sn-glycerol (dioctadecanoyl, n-C18:0) + hydrogenphosphate | cytosol | 3.1.3.4 | - | -
diacylglycerol kinase (n-C18:0) | 1,2-Diacyl-sn-glycerol (dioctadecanoyl, n-C18:0) + ATP → ADP + proton + 1,2-dioctadecanoyl-sn-glycerol 3-phosphate | cytosol | 2.7.1.107 | B953_RS14875 | -
Lysophospholipase L1 (2-acylglycerophosphotidate, n-C18:0) | 1-octadecanoyl-sn-glycerol 3-phosphate + Water → Glycerol 3-phosphate + proton + octadecanoate (n-C18:0) | cytosol | 3.1.1.5 | B953_RS13275 or B953_RS15810 | -
glycerol-3-phosphate acyltransferase (C18:1) | Glycerol 3-phosphate + cis-octadec-11-enoyl-[acyl-carrier protein] (n-C18:1) → 1-octadec-11-enoyl-sn-glycerol 3-phosphate + acyl carrier protein | cytosol | 2.3.1.15 | B953_RS13535 and B953_RS12910 | -
1-octadec-7-enoyl-sn-glycerol 3-phosphate O-acyltransferase (n-C18:1) | 1-octadec-11-enoyl-sn-glycerol 3-phosphate + cis-octadec-11-enoyl-[acyl-carrier protein] (n-C18:1) → acyl carrier protein + 1,2-dioctadec-11-enoyl-sn-glycerol 3-phosphate | cytosol | 2.3.1.51 | B953_RS15630 | -
CDP-diacylglycerol synthetase (n-C18:1) | CTP + proton + 1,2-dioctadec-11-enoyl-sn-glycerol 3-phosphate → CDP-1,2-dioctadec-11-enoylglycerol + Diphosphate | cytosol | 2.7.7.41 | B953_RS13075 | -
Phosphatidylglycerol synthase (n-C18:1) | CDP-1,2-dioctadec-11-enoylglycerol + Glycerol 3-phosphate → CMP + proton + Phosphatidylglycerophosphate (dioctadec-11-enoyl, n-C18:1) | cytosol | 2.7.8.5 | B953_RS13185 | -
Lysophospholipase L1 (2-acylglycerophosphotidate, n-C18:1) | 1-octadec-11-enoyl-sn-glycerol 3-phosphate + Water → Glycerol 3-phosphate + proton + octadecenoate (n-C18:1) | cytosol | 3.1.1.5 | B953_RS13275 or B953_RS15810 | -
anteisopentadecanoyl-glycerol-3-phosphate O-acyltransferase | fa4coa,Anteiso-C15:0 CoA Anteisopentadecanoyl-CoA + Glycerol 3-phosphate + proton → 1-anteisopentadecanoyl-sn-glycerol 3-phosphate (12-methyl-tetradecanoyl, anteiso-C15) + Coenzyme A | cytosol | 2.3.1.15 | B953_RS12910 and B953_RS13535 | -
anteisopentadecanoyl-1-acylglycerol-3-phosphate O-acyltransferase | 1-anteisopentadecanoyl-sn-glycerol 3-phosphate (12-methyl-tetradecanoyl, anteiso-C15) + fa4coa,Anteiso-C15:0 CoA Anteisopentadecanoyl-CoA → Coenzyme A + proton + 1,2-dianteisopentadecanoyl-sn-glycerol 3-phosphate (12-methyl-tetradecanoyl, anteiso-C15) | cytosol | 2.3.1.51 | B953_RS15630 | -
anteisopentadecanoyl-phosphatidate cytidylyltransferase | CTP + proton + 1,2-dianteisopentadecanoyl-sn-glycerol 3-phosphate (12-methyl-tetradecanoyl, anteiso-C15) → CDP-1,2-dianteisopentadecanoylglycerol (12-methyl-tetradecanoyl, anteiso-C15) + Diphosphate | cytosol | 2.7.7.41 | B953_RS13075 | -
anteisopentadecanoyl-CDPdiacylglycerolsn-glycerol-3-phosphate 3-phosphatidyltransferase | CDP-1,2-dianteisopentadecanoylglycerol (12-methyl-tetradecanoyl, anteiso-C15) + Glycerol 3-phosphate → CMP + proton + Phosphatidylglycerophosphate (12-methyl-tetradecanoyl, anteiso-C15) | cytosol | 2.7.8.5 | B953_RS13185 | -
anteisoheptadecanoyl-glycerol-3-phosphate O-acyltransferase | fa12coa,Anteiso-C17:0 CoA Anteisoheptadecanoyl-CoA + Glycerol 3-phosphate → 1-anteisoheptadecanoyl-sn-glycerol 3-phosphate (14-methyl-hexadecanoyl, anteiso-C17) + Coenzyme A | cytosol | 2.3.1.15 | B953_RS12910 and B953_RS13535 | -
anteisoheptadecanoyl-1-acylglycerol-3-phosphate O-acyltransferase | 1-anteisoheptadecanoyl-sn-glycerol 3-phosphate (14-methyl-hexadecanoyl, anteiso-C17) + fa12coa,Anteiso-C17:0 CoA Anteisoheptadecanoyl-CoA → Coenzyme A + 1,2-dianteisoheptadecanoyl-sn-glycerol 3-phosphate (14-methyl-hexadecanoyl, anteiso-C17) | cytosol | 2.3.1.51 | B953_RS15630 | -
anteisoheptadecanoyl-phosphatidate cytidylyltransferase | CTP + proton + 1,2-dianteisoheptadecanoyl-sn-glycerol 3-phosphate (14-methyl-hexadecanoyl, anteiso-C17) → CDP-1,2-dianteisoheptadecanoylglycerol (14-methyl-hexadecanoyl, anteiso-C17) + Diphosphate | cytosol | 2.7.7.41 | B953_RS13075 | -
anteisoheptadecanoyl-CDPdiacylglycerolsn-glycerol-3-phosphate 3-phosphatidyltransferase | CDP-1,2-dianteisoheptadecanoylglycerol (14-methyl-hexadecanoyl, anteiso-C17) + Glycerol 3-phosphate → CMP + proton + Phosphatidylglycerophosphate (14-methyl-hexadecanoyl, anteiso-C17) | cytosol | 2.7.8.5 | B953_RS13185 | -
anteisoheptadecanoyl-Phosphatidylglycerophosphate phosphohydrolase | Water + Phosphatidylglycerophosphate (14-methyl-hexadecanoyl, anteiso-C17) → Phosphatidylglycerol (14-methyl-hexadecanoyl, anteiso-C17) + hydrogenphosphate | cytosol | 3.1.3.27 | - | -
anteisoheptadecanoyl-CDPdiacylglycerol-serine O-phosphatidyltransferase | CDP-1,2-dianteisoheptadecanoylglycerol (14-methyl-hexadecanoyl, anteiso-C17) + L-serine → CMP + proton + Phosphatidylserine (14-methyl-hexadecanoyl, anteiso-C17) | cytosol | 2.7.8.8 | - | -
anteisoheptadecanoyl-phosphatidylserine decarboxylase | proton + Phosphatidylserine (14-methyl-hexadecanoyl, anteiso-C17) → Carbon dioxide + Phosphatidylethanolamine (14-methyl-hexadecanoyl, anteiso-C17) | cytosol | 4.1.1.65 | - | -
anteisoheptadecanoyl-phosphatidic acid phosphatase | Water + 1,2-dianteisoheptadecanoyl-sn-glycerol 3-phosphate (14-methyl-hexadecanoyl, anteiso-C17) → 1,2-Dianteisoheptadecanoyl-sn-glycerol + hydrogenphosphate | cytosol | 3.1.3.4 | - | -
anteisoheptadecanoyl-UDP-glucosyltransferase (monoglucosyl) | 1,2-Dianteisoheptadecanoyl-sn-glycerol + UDPglucose ⇌ proton + Monoglucosyl-1,2 dianteisoheptadecanoylglycerol + UDP | cytosol | - | B953_RS11865 | -
anteisoheptadecanoyl-UDP-glucosyltransferase (diglucosyl) | Monoglucosyl-1,2 dianteisoheptadecanoylglycerol + UDPglucose ⇌ Diglucosyl-1,2 dianteisoheptadecanoylglycerol + proton + UDP | cytosol | - | B953_RS11865 | -
anteisoheptadecanoyl-Diacylglycerol kinase | 1,2-Dianteisoheptadecanoyl-sn-glycerol + ATP → ADP + proton + 1,2-dianteisoheptadecanoyl-sn-glycerol 3-phosphate (14-methyl-hexadecanoyl, anteiso-C17) | cytosol | 2.7.1.107 | B953_RS14875 | -
isotetradecanoyl-glycerol-3-phosphate O-acyltransferase | Glycerol 3-phosphate + proton + fa1coa,Iso-C14:0 CoA Isotetradecanoyl-CoA → 1-isotetradecanoyl-sn-glycerol 3-phosphate (12-methyl-tridecanoyl, iso-C14) + Coenzyme A | cytosol | 2.3.1.15 | B953_RS12910 and B953_RS13535 | -
isotetradecanoyl-1-acylglycerol-3-phosphate O-acyltransferase | 1-isotetradecanoyl-sn-glycerol 3-phosphate (12-methyl-tridecanoyl, iso-C14) + fa1coa,Iso-C14:0 CoA Isotetradecanoyl-CoA → Coenzyme A + proton + 1,2-diisotetradecanoyl-sn-glycerol 3-phosphate (12-methyl-tridecanoyl, iso-C14) | cytosol | 2.3.1.51 | B953_RS15630 | -
isotetradecanoyl-phosphatidate cytidylyltransferase | CTP + proton + 1,2-diisotetradecanoyl-sn-glycerol 3-phosphate (12-methyl-tridecanoyl, iso-C14) → CDP-1,2-diisotetradecanoylglycerol (12-methyl-tridecanoyl, iso-C14) + Diphosphate | cytosol | 2.7.7.41 | B953_RS13075 | -
isotetradecanoyl-CDPdiacylglycerolsn-glycerol-3-phosphate 3-phosphatidyltransferase | CDP-1,2-diisotetradecanoylglycerol (12-methyl-tridecanoyl, iso-C14) + Glycerol 3-phosphate → CMP + proton + Phosphatidylglycerophosphate (12-methyltridecanoyl, iso-C14) | cytosol | 2.7.8.5 | B953_RS13185 | -
isopentadecanoyl-glycerol-3-phosphate O-acyltransferase | Glycerol 3-phosphate + proton + fa3coa,Iso-C15:0 CoA Isopentadecanoyl-CoA → 1-isopentadecanoyl-sn-glycerol 3-phosphate (13-methyl-tetradecanoyl, iso-C15) + Coenzyme A | cytosol | 2.3.1.15 | B953_RS13535 and B953_RS12910 | -
isopentadecanoyl-1-acylglycerol-3-phosphate O-acyltransferase | 1-isopentadecanoyl-sn-glycerol 3-phosphate (13-methyl-tetradecanoyl, iso-C15) + fa3coa,Iso-C15:0 CoA Isopentadecanoyl-CoA → Coenzyme A + proton + 1,2-diisopentadecanoyl-sn-glycerol 3-phosphate (13-methyl-tetradecanoyl, iso-C15) | cytosol | 2.3.1.51 | B953_RS15630 | -
isopentadecanoyl-phosphatidate cytidylyltransferase | CTP + proton + 1,2-diisopentadecanoyl-sn-glycerol 3-phosphate (13-methyl-tetradecanoyl, iso-C15) → CDP-1,2-diisopentadecanoylglycerol (13-methyl-tetradecanoyl, iso-C15) + Diphosphate | cytosol | 2.7.7.41 | B953_RS13075 | -
isopentadecanoyl-CDPdiacylglycerolsn-glycerol-3-phosphate 3-phosphatidyltransferase | CDP-1,2-diisopentadecanoylglycerol (13-methyl-tetradecanoyl, iso-C15) + Glycerol 3-phosphate → CMP + proton + Phosphatidylglycerophosphate (13-methyltetradecanoyl, iso-C15) | cytosol | 2.7.8.5 | B953_RS13185 | -
isohexadecanoyl-glycerol-3-phosphate O-acyltransferase | Glycerol 3-phosphate + proton + fa6coa,Iso-C16:0 CoA Isohexadecanoyl-CoA → 1-isohexadecanoyl-sn-glycerol 3-phosphate (14-methyl-pentadecanoyl, iso-C16) + Coenzyme A | cytosol | 2.3.1.15 | B953_RS13535 and B953_RS12910 | -
isohexadecanoyl-1-acylglycerol-3-phosphate O-acyltransferase | 1-isohexadecanoyl-sn-glycerol 3-phosphate (14-methyl-pentadecanoyl, iso-C16) + fa6coa,Iso-C16:0 CoA Isohexadecanoyl-CoA → Coenzyme A + proton + 1,2-diisohexadecanoyl-sn-glycerol 3-phosphate (14-methyl-pentadecanoyl, iso-C16) | cytosol | 2.3.1.51 | B953_RS15630 | -
isohexadecanoyl-phosphatidate cytidylyltransferase | CTP + proton + 1,2-diisohexadecanoyl-sn-glycerol 3-phosphate (14-methyl-pentadecanoyl, iso-C16) → CDP-1,2-diisohexadecanoylglycerol (14-methyl-pentadecanoyl, iso-C16) + Diphosphate | cytosol | 2.7.7.41 | B953_RS13075 | -
isohexadecanoyl-CDPdiacylglycerolsn-glycerol-3-phosphate 3-phosphatidyltransferase | CDP-1,2-diisohexadecanoylglycerol (14-methyl-pentadecanoyl, iso-C16) + Glycerol 3-phosphate → CMP + proton + Phosphatidylglycerophosphate (14-methylpentadecanoyl, iso-C16) | cytosol | 2.7.8.5 | B953_RS13185 | -
isoheptadecanoyl-glycerol-3-phosphate O-acyltransferase | Glycerol 3-phosphate + fa11coa, Iso-C17:0 CoA Isoheptadecanoyl-CoA → 1-isoheptadecanoyl-sn-glycerol 3-phosphate (15-methyl-hexadecanoyl, iso-C17) + Coenzyme A | cytosol | 2.3.1.15 | B953_RS12910 and B953_RS13535 | -
isoheptadecanoyl-1-acylglycerol-3-phosphate O-acyltransferase | 1-isoheptadecanoyl-sn-glycerol 3-phosphate (15-methyl-hexadecanoyl, iso-C17) + fa11coa, Iso-C17:0 CoA Isoheptadecanoyl-CoA → Coenzyme A + 1,2-diisoheptadecanoyl-sn-glycerol 3-phosphate (15-methyl-hexadecanoyl, iso-C17) | cytosol | 2.3.1.51 | B953_RS15630 | -
isoheptadecanoyl-phosphatidate cytidylyltransferase | CTP + proton + 1,2-diisoheptadecanoyl-sn-glycerol 3-phosphate (15-methyl-hexadecanoyl, iso-C17) → CDP-1,2-diisoheptadecanoylglycerol (15-methyl-hexadecanoyl, iso-C17) + Diphosphate | cytosol | 2.7.7.41 | B953_RS13075 | -
isoheptadecanoyl-CDPdiacylglycerolsn-glycerol-3-phosphate 3-phosphatidyltransferase | CDP-1,2-diisoheptadecanoylglycerol (15-methyl-hexadecanoyl, iso-C17) + Glycerol 3-phosphate → CMP + proton + Phosphatidylglycerophosphate (15-methyl-hexadecanoyl, iso-C17) | cytosol | 2.7.8.5 | B953_RS13185 | -
isoheptadecanoyl-Phosphatidylglycerophosphate phosphohydrolase | Water + Phosphatidylglycerophosphate (15-methyl-hexadecanoyl, iso-C17) → Phosphatidylglycerol (15-methyl-hexadecanoyl, iso-C17) + hydrogenphosphate | cytosol | 3.1.3.27 | - | -
isoheptadecanoyl-CDPdiacylglycerol-serine O-phosphatidyltransferase | CDP-1,2-diisoheptadecanoylglycerol (15-methyl-hexadecanoyl, iso-C17) + L-serine → CMP + proton + Phosphatidylserine (15-methyl-hexadecanoyl, iso-C17) | cytosol | 2.7.8.8 | - | -
isoheptadecanoyl-phosphatidylserine decarboxylase | proton + Phosphatidylserine (15-methyl-hexadecanoyl, iso-C17) → Carbon dioxide + Phosphatidylethanolamine (15-methyl-hexadecanoyl, iso-C17) | cytosol | 4.1.1.65 | - | -
isoheptadecanoyl-phosphatidic acid phosphatase | Water + 1,2-diisoheptadecanoyl-sn-glycerol 3-phosphate (15-methyl-hexadecanoyl, iso-C17) → 1,2-Diisoheptadecanoyl-sn-glycerol + hydrogenphosphate | cytosol | 3.1.3.4 | - | -
isoheptadecanoyl-Diacylglycerol kinase | 1,2-Diisoheptadecanoyl-sn-glycerol + ATP → ADP + proton + 1,2-diisoheptadecanoyl-sn-glycerol 3-phosphate (15-methyl-hexadecanoyl, iso-C17) | cytosol | 2.7.1.107 | B953_RS14875 | -
glycerol-3-phosphate cytidylyltransferase | CTP + Glycerol 3-phosphate + proton → CDPglycerol + Diphosphate | cytosol | 2.7.7.39 | B953_RS10110 | -
Glycerol-3-Phosphate Dehydrogenase (NAD) | Glycerol 3-phosphate + Nicotinamide adenine dinucleotide ⇌ Dihydroxyacetone phosphate + proton + Nicotinamide adenine dinucleotide - reduced | cytosol | 1.1.1.94 | B953_RS14110 | -
Alkaline Phosphatase | Dihydroxyacetone phosphate + Water → glycerone + hydrogenphosphate | cytosol | 3.1.3.1 | B953_RS06580 | -
glycerol-3-phosphate dehydrogenase (NADP) | Glycerol 3-phosphate + Nicotinamide adenine dinucleotide phosphate → Dihydroxyacetone phosphate + proton + Nicotinamide adenine dinucleotide phosphate - reduced | cytosol | 1.1.1.94 | B953_RS14110 | -
glycerol-3-phosphate dehydrogenase (ubiquinone-8) | Glycerol 3-phosphate + Ubiquinone-8 → Dihydroxyacetone phosphate + Ubiquinol-8 | cytosol | 1.1.99.5 | B953_RS13270 | -
glycerol-3-phosphate dehydrogenase (menaquinone-8) | Glycerol 3-phosphate + Menaquinone 8 → Dihydroxyacetone phosphate + Menaquinol 8 | cytosol | 1.1.99.5 | B953_RS13270 | -
glycerol-3-phosphate dehydrogenase (demethylmenaquinone-8) | 2-Demethylmenaquinone 8 + Glycerol 3-phosphate → 2-Demethylmenaquinol 8 + Dihydroxyacetone phosphate | cytosol | 1.1.99.5 | B953_RS13270 | -
glycerol 3 phosphate dehydrogenase FAD irreversible | Flavin adenine dinucleotide oxidized + Glycerol 3-phosphate → Dihydroxyacetone phosphate + Flavin adenine dinucleotide reduced | cytosol | - | B953_RS13270 | -
Phosphatidylserine syntase (n-C18:0) | CDP-1,2-dioctadecanoylglycerol + L-serine → CMP + proton + phosphatidylserine (dioctadecanoyl, n-C18:0) | cytosol | 2.7.8.8 | - | -
Phosphatidylserine decarboxylase (n-C18:0) | proton + phosphatidylserine (dioctadecanoyl, n-C18:0) → Carbon dioxide + phosphatidylethanolamine (dioctadecanoyl, n-C18:0) | cytosol | 4.1.1.65 | - | -
anteisopentadecanoyl-UDP-glucosyltransferase (monoglucosyl) | 1,2-Dianteisopentadecanoyl-sn-glycerol + UDPglucose ⇌ proton + Monoglucosyl-1,2 dianteisopentadecanoylglycerol + UDP | cytosol | - | B953_RS11865 | -
anteisopentadecanoyl-UDP-glucosyltransferase (diglucosyl) | Monoglucosyl-1,2 dianteisopentadecanoylglycerol + UDPglucose ⇌ Diglucosyl-1,2 dianteisopentadecanoylglycerol + proton + UDP | cytosol | - | B953_RS11865 | -
6-carboxyhexanoate-CoA ligase | ATP + Coenzyme A + Pimelate → AMP + Pimeloyl-CoA + Diphosphate | cytosol | 6.2.1.14 | - | -
diacylglycerol kinase (n-C12:0) | 1,2-Diacyl-sn-glycerol (didodecanoyl, n-C12:0) + ATP → ADP + proton + 1,2-didodecanoyl-sn-glycerol 3-phosphate | cytosol | 2.7.1.107 | B953_RS14875 | -
diacylglycerol kinase (n-C14:0) | 1,2-Diacyl-sn-glycerol (ditetradecanoyl, n-C14:0) + ATP → ADP + proton + 1,2-ditetradecanoyl-sn-glycerol 3-phosphate | cytosol | 2.7.1.107 | B953_RS14875 | -
diacylglycerol kinase (n-C14:1) | 1,2-Diacyl-sn-glycerol (ditetradec-7-enoyl, n-C14:1) + ATP → ADP + proton + 1,2-ditetradec-7-enoyl-sn-glycerol 3-phosphate | cytosol | 2.7.1.107 | B953_RS14875 | -
diacylglycerol kinase (n-C16:0) | 1,2-Diacyl-sn-glycerol (dihexadecanoyl, n-C16:0) + ATP → ADP + proton + 1,2-dihexadecanoyl-sn-glycerol 3-phosphate | cytosol | 2.7.1.107 | B953_RS14875 | -
diacylglycerol kinase (n-C16:1) | 1,2-Diacyl-sn-glycerol (dihexadec-9-enoyl, n-C16:1) + ATP → ADP + proton + 1,2-dihexadec-9-enoyl-sn-glycerol 3-phosphate | cytosol | 2.7.1.107 | B953_RS14875 | -
diacylglycerol kinase (n-C18:1) | 1,2-Diacyl-sn-glycerol (dioctadec-11-enoyl, n-C18:1) + ATP → ADP + proton + 1,2-dioctadec-11-enoyl-sn-glycerol 3-phosphate | cytosol | 2.7.1.107 | B953_RS14875 | -
Glycerophosphodiester Phosphodiesterase (Glycerophosphocholine) | sn-Glycero-3-phosphocholine + Water → Choline + Glycerol 3-phosphate + proton | cytosol | 3.1.4.2, 3.1.4.46 | (B953_RS07150 or B953_RS12365) or (B953_RS11585 or B953_RS15600 or B953_RS08050) | -
anteisopentadecanoyl-Diacylglycerol kinase | 1,2-Dianteisopentadecanoyl-sn-glycerol + ATP → ADP + proton + 1,2-dianteisopentadecanoyl-sn-glycerol 3-phosphate (12-methyl-tetradecanoyl, anteiso-C15) | cytosol | 2.7.1.107 | B953_RS14875 | -
isohexadecanoyl-Diacylglycerol kinase | 1,2-Diisohexadecanoyl-sn-glycerol + ATP → ADP + proton + 1,2-diisohexadecanoyl-sn-glycerol 3-phosphate (14-methyl-pentadecanoyl, iso-C16) | cytosol | 2.7.1.107 | B953_RS14875 | -
isopentadecanoyl-Diacylglycerol kinase | 1,2-Diisopentadecanoyl-sn-glycerol + ATP → ADP + proton + 1,2-diisopentadecanoyl-sn-glycerol 3-phosphate (13-methyl-tetradecanoyl, iso-C15) | cytosol | 2.7.1.107 | B953_RS14875 | -
isotetradecanoyl-Diacylglycerol kinase | 1,2-Diisotetradecanoyl-sn-glycerol + ATP → ADP + proton + 1,2-diisotetradecanoyl-sn-glycerol 3-phosphate (12-methyl-tridecanoyl, iso-C14) | cytosol | 2.7.1.107 | B953_RS14875 | -
Lysophospholipase L1 (2-acylglycerophosphoethanolamine, n-C12:0) | 1-Acyl-sn-glycero-3-phosphoethanolamine (n-C12:0) + Water → laurate + sn-Glycero-3-phosphoethanolamine + proton | cytosol | 3.1.1.5 | B953_RS13275 or B953_RS15810 | -
Glycerophosphodiester phosphodiesterase (Glycerophosphoethanolamine) | sn-Glycero-3-phosphoethanolamine + Water → Ethanolamine + Glycerol 3-phosphate + proton | cytosol | 3.1.4.46 | (B953_RS12365 or B953_RS07150) or (B953_RS11585 or B953_RS08050 or B953_RS15600) | -
Lysophospholipase L1 (2-acylglycerophosphoethanolamine, n-C14:0) | 1-Acyl-sn-glycero-3-phosphoethanolamine (n-C14:0) + Water → sn-Glycero-3-phosphoethanolamine + proton + tetradecanoate (n-C14:0) | cytosol | 3.1.1.5 | B953_RS13275 or B953_RS15810 | -
Lysophospholipase L1 (2-acylglycerophosphoethanolamine, n-C14:1) | 1-Acyl-sn-glycero-3-phosphoethanolamine (n-C14:1) + Water → sn-Glycero-3-phosphoethanolamine + proton + tetradecenoate (n-C14:1) | cytosol | 3.1.1.5 | B953_RS13275 or B953_RS15810 | -
Lysophospholipase L1 (2-acylglycerophosphoethanolamine, n-C16:0) | 1-Acyl-sn-glycero-3-phosphoethanolamine (n-C16:0) + Water → sn-Glycero-3-phosphoethanolamine + proton + Hexadecanoate (n-C16:0) | cytosol | 3.1.1.5 | B953_RS13275 or B953_RS15810 | -
Lysophospholipase L1 (2-acylglycerophosphoethanolamine, n-C16:1) | 1-Acyl-sn-glycero-3-phosphoethanolamine (n-C16:1) + Water → sn-Glycero-3-phosphoethanolamine + proton + Hexadecenoate (n-C16:1) | cytosol | 3.1.1.5 | B953_RS13275 or B953_RS15810 | -
Lysophospholipase L1 (2-acylglycerophosphoethanolamine, n-C18:0) | 1-Acyl-sn-glycero-3-phosphoethanolamine (n-C18:0) + Water → sn-Glycero-3-phosphoethanolamine + proton + octadecanoate (n-C18:0) | cytosol | 3.1.1.5 | B953_RS15810 or B953_RS13275 | -
Lysophospholipase L1 (2-acylglycerophosphoethanolamine, n-C18:1) | 1-Acyl-sn-glycero-3-phosphoethanolamine (n-C18:1) + Water → sn-Glycero-3-phosphoethanolamine + proton + octadecenoate (n-C18:1) | cytosol | 3.1.1.5 | B953_RS15810 or B953_RS13275 | -
Lysophospholipase L1 (2-acylglycerophosphoglycerol, n-C12:0) | 1-Acyl-sn-glycero-3-phosphoglycerol (n-C12:0) + Water → laurate + Glycerophosphoglycerol + proton | cytosol | 3.1.1.5 | B953_RS13275 or B953_RS15810 | -
Glycerophosphodiester phosphodiesterase (Glycerophosphoglycerol) | Glycerophosphoglycerol + Water → Glycerol 3-phosphate + Glycerol + proton | cytosol | 3.1.4.46 | (B953_RS07150 or B953_RS12365) or (B953_RS08050 or B953_RS15600 or B953_RS11585) | -
Lysophospholipase L1 (2-acylglycerophosphoglycerol, n-C14:0) | 1-Acyl-sn-glycero-3-phosphoglycerol (n-C14:0) + Water → Glycerophosphoglycerol + proton + tetradecanoate (n-C14:0) | cytosol | 3.1.1.5 | B953_RS15810 or B953_RS13275 | -
Lysophospholipase L1 (2-acylglycerophosphoglycerol, n-C14:1) | 1-Acyl-sn-glycero-3-phosphoglycerol (n-C14:1) + Water → Glycerophosphoglycerol + proton + tetradecenoate (n-C14:1) | cytosol | 3.1.1.5 | B953_RS13275 or B953_RS15810 | -
Lysophospholipase L1 (2-acylglycerophosphoglycerol, n-C16:0) | 1-Acyl-sn-glycero-3-phosphoglycerol (n-C16:0) + Water → Glycerophosphoglycerol + proton + Hexadecanoate (n-C16:0) | cytosol | 3.1.1.5 | B953_RS13275 or B953_RS15810 | -
Lysophospholipase L1 (2-acylglycerophosphoglycerol, n-C16:1) | 1-Acyl-sn-glycero-3-phosphoglycerol (n-C16:1) + Water → Glycerophosphoglycerol + proton + Hexadecenoate (n-C16:1) | cytosol | 3.1.1.5 | B953_RS13275 or B953_RS15810 | -
Lysophospholipase L1 (2-acylglycerophosphoglycerol, n-C18:0) | 1-Acyl-sn-glycero-3-phosphoglycerol (n-C18:0) + Water → Glycerophosphoglycerol + proton + octadecanoate (n-C18:0) | cytosol | 3.1.1.5 | B953_RS13275 or B953_RS15810 | -
Lysophospholipase L1 (2-acylglycerophosphoglycerol, n-C18:1) | 1-Acyl-sn-glycero-3-phosphoglycerol (n-C18:1) + Water → Glycerophosphoglycerol + proton + octadecenoate (n-C18:1) | cytosol | 3.1.1.5 | B953_RS15810 or B953_RS13275 | -
Lysophospholipase L2 (2-acylglycerophosphotidate, n-C12:0) | 2-dodecanoyl-sn-glycerol 3-phosphate + Water → laurate + Glycerol 3-phosphate + 2 proton | cytosol | 3.1.1.5 | B953_RS13275 or B953_RS15810 | -
Lysophospholipase L2 (2-acylglycerophosphotidate, n-C14:0) | 2-tetradecanoyl-sn-glycerol 3-phosphate + Water → Glycerol 3-phosphate + 2 proton + tetradecanoate (n-C14:0) | cytosol | 3.1.1.5 | B953_RS15810 or B953_RS13275 | -
Lysophospholipase L2 (2-acylglycerophosphotidate, n-C14:1) | 2-tetradec-7-enoyl-sn-glycerol 3-phosphate + Water → Glycerol 3-phosphate + 2 proton + tetradecenoate (n-C14:1) | cytosol | 3.1.1.5 | B953_RS13275 or B953_RS15810 | -
Lysophospholipase L2 (2-acylglycerophosphotidate, n-C16:0) | 2-hexadecanoyl-sn-glycerol 3-phosphate + Water → Glycerol 3-phosphate + 2 proton + Hexadecanoate (n-C16:0) | cytosol | 3.1.1.5 | B953_RS13275 or B953_RS15810 | -
Lysophospholipase L2 (2-acylglycerophosphotidate, n-C16:1) | 2-hexadec-9-enoyl-sn-glycerol 3-phosphate + Water → Glycerol 3-phosphate + 2 proton + Hexadecenoate (n-C16:1) | cytosol | 3.1.1.5 | B953_RS13275 or B953_RS15810 | -
Lysophospholipase L2 (2-acylglycerophosphotidate, n-C18:0) | 2-octadecanoyl-sn-glycerol 3-phosphate + Water → Glycerol 3-phosphate + 2 proton + octadecanoate (n-C18:0) | cytosol | 3.1.1.5 | B953_RS13275 or B953_RS15810 | -
Lysophospholipase L2 (2-acylglycerophosphotidate, n-C18:1) | 2-octadec-11-enoyl-sn-glycerol 3-phosphate + Water → Glycerol 3-phosphate + 2 proton + octadecenoate (n-C18:1) | cytosol | 3.1.1.5 | B953_RS13275 or B953_RS15810 | -
Lysophospholipase L2 (2-acylglycerophosphoethanolamine, n-C12:0) | 2-Acyl-sn-glycero-3-phosphoethanolamine (n-C12:0) + Water → laurate + sn-Glycero-3-phosphoethanolamine + proton | cytosol | 3.1.1.5 | B953_RS15810 or B953_RS13275 | -
Lysophospholipase L2 (2-acylglycerophosphoethanolamine, n-C14:0) | 2-Acyl-sn-glycero-3-phosphoethanolamine (n-C14:0) + Water → sn-Glycero-3-phosphoethanolamine + proton + tetradecanoate (n-C14:0) | cytosol | 3.1.1.5 | B953_RS15810 or B953_RS13275 | -
Lysophospholipase L2 (2-acylglycerophosphoethanolamine, n-C14:1) | 2-Acyl-sn-glycero-3-phosphoethanolamine (n-C14:1) + Water → sn-Glycero-3-phosphoethanolamine + proton + tetradecenoate (n-C14:1) | cytosol | 3.1.1.5 | B953_RS13275 or B953_RS15810 | -
Lysophospholipase L2 (2-acylglycerophosphoethanolamine, n-C16:0) | 2-Acyl-sn-glycero-3-phosphoethanolamine (n-C16:0) + Water → sn-Glycero-3-phosphoethanolamine + proton + Hexadecanoate (n-C16:0) | cytosol | 3.1.1.5 | B953_RS13275 or B953_RS15810 | -
Lysophospholipase L2 (2-acylglycerophosphoethanolamine, n-C16:1) | 2-Acyl-sn-glycero-3-phosphoethanolamine (n-C16:1) + Water → sn-Glycero-3-phosphoethanolamine + proton + Hexadecenoate (n-C16:1) | cytosol | 3.1.1.5 | B953_RS15810 or B953_RS13275 | -
Lysophospholipase L2 (2-acylglycerophosphoethanolamine, n-C18:0) | 2-Acyl-sn-glycero-3-phosphoethanolamine (n-C18:0) + Water → sn-Glycero-3-phosphoethanolamine + proton + octadecanoate (n-C18:0) | cytosol | 3.1.1.5 | B953_RS13275 or B953_RS15810 | -
Lysophospholipase L2 (2-acylglycerophosphoethanolamine, n-C18:1) | 2-Acyl-sn-glycero-3-phosphoethanolamine (n-C18:1) + Water → sn-Glycero-3-phosphoethanolamine + proton + octadecenoate (n-C18:1) | cytosol | 3.1.1.5 | B953_RS15810 or B953_RS13275 | -
Lysophospholipase L2 (2-acylglycerophosphoglycerol, n-C12:0) | 2-Acyl-sn-glycero-3-phosphoglycerol (n-C12:0) + Water → laurate + Glycerophosphoglycerol + proton | cytosol | 3.1.1.5 | B953_RS13275 or B953_RS15810 | -
Lysophospholipase L2 (2-acylglycerophosphoglycerol, n-C14:0) | 2-Acyl-sn-glycero-3-phosphoglycerol (n-C14:0) + Water → Glycerophosphoglycerol + proton + tetradecanoate (n-C14:0) | cytosol | 3.1.1.5 | B953_RS13275 or B953_RS15810 | -
Lysophospholipase L2 (2-acylglycerophosphoglycerol, n-C14:1) | 2-Acyl-sn-glycero-3-phosphoglycerol (n-C14:1) + Water → Glycerophosphoglycerol + proton + tetradecenoate (n-C14:1) | cytosol | 3.1.1.5 | B953_RS13275 or B953_RS15810 | -
Lysophospholipase L2 (2-acylglycerophosphoglycerol, n-C16:0) | 2-Acyl-sn-glycero-3-phosphoglycerol (n-C16:0) + Water → Glycerophosphoglycerol + proton + Hexadecanoate (n-C16:0) | cytosol | 3.1.1.5 | B953_RS13275 or B953_RS15810 | -
Lysophospholipase L2 (2-acylglycerophosphoglycerol, n-C16:1) | 2-Acyl-sn-glycero-3-phosphoglycerol (n-C16:1) + Water → Glycerophosphoglycerol + proton + Hexadecenoate (n-C16:1) | cytosol | 3.1.1.5 | B953_RS15810 or B953_RS13275 | -
Lysophospholipase L2 (2-acylglycerophosphoglycerol, n-C18:0) | 2-Acyl-sn-glycero-3-phosphoglycerol (n-C18:0) + Water → Glycerophosphoglycerol + proton + octadecanoate (n-C18:0) | cytosol | 3.1.1.5 | B953_RS15810 or B953_RS13275 | -
Lysophospholipase L2 (2-acylglycerophosphoglycerol, n-C18:1) | 2-Acyl-sn-glycero-3-phosphoglycerol (n-C18:1) + Water → Glycerophosphoglycerol + proton + octadecenoate (n-C18:1) | cytosol | 3.1.1.5 | B953_RS15810 or B953_RS13275 | -

Genes: B953_RS12915, B953_RS15630, B953_RS11865, B953_RS06580, B953_RS13365, B953_RS17520, B953_RS14875, B953_RS13075, B953_RS12910, B953_RS13535, B953_RS10110, B953_RS14110, B953_RS13270, B953_RS13265, B953_RS07150, B953_RS12365, B953_RS11585, B953_RS15600, B953_RS08050, B953_RS15810, B953_RS13275, B953_RS13185

Subsystem: Glycerophospholipid metabolism